Slividans (jrvalverde/adyn): agarase secretion
Organism: Streptomyces coelicolor A3(2)
4 reactions and 6 genes.

1. production of agarase cloned in plasmid iJ486
   24 L-Alanine [cytoplasm] + 27 L-Arginine [cytoplasm] + 18 L-Asparagine [cytoplasm] + 20 L-Aspartate [cytoplasm] + 2 L-Cysteine [cytoplasm] + 11 L-Glutamine [cytoplasm] + 14 L-Glutamate [cytoplasm] + 29 Glycine [cytoplasm] + 11 L-Histidine [cytoplasm] + 10 L-Isoleucine [cytoplasm] + 25 L-Leucine [cytoplasm] + 6 L-Lysine [cytoplasm] + 3 L-Methionine [cytoplasm] + 13 L-Phenylalanine [cytoplasm] + 17 L-Proline [cytoplasm] + 21 L-Serine [cytoplasm] + 12 L-Threonine [cytoplasm] + 10 L-Tryptophan [cytoplasm] + 17 L-Tyrosine [cytoplasm] + 19 L-Valine [cytoplasm] + 0.00025 Multicopy plasmid iJ486, p_n = 100, p_e = 4000 [cytoplasm] + 11.2417 CTP [cytoplasm] + 11.7833 GTP [cytoplasm] + 6.83333 UTP [cytoplasm] + 1322.88 ATP [cytoplasm] -> 1314.42 ADP [cytoplasm] + 1391.07 Phosphate [cytoplasm] + 0.0333333 agarase mRNA [extracellular] + beta-agarase [cytoplasm]
   Genes: dagA Closed in the default model.

2. agarase secretion through the TAT route
   beta-agarase [cytoplasm] -> beta-agarase (external) [extracellular]
   Genes: TatA and TatB and TatC

3. Lump reaction for the decay of dag mRNA
   agarase mRNA [extracellular] + 1176.25 H2O [cytoplasm] -> 254 AMP [cytoplasm] + 353.5 CMP [cytoplasm] + 337.25 GMP [extracellular] + 206.5 UMP [cytoplasm]
   Genes: RNAase

4. Lump reaction for the decay of dag mRNA
   agarase mRNA [extracellular] + 1176.25 Phosphate [cytoplasm] -> 254 ADP [cytoplasm] + 353.5 CDP [cytoplasm] + 337.25 GDP [cytoplasm] + 206.5 UDP [cytoplasm]
   Genes: PNPase

Genes: dagA, RNAase, PNPase, TatA, TatB, TatC